412419.20 (emmamglass/PATHGENN): Purine metabolism
Organism: Borrelia duttonii Ly
45 reactions and 35 genes.
The model file names no subsystems; reactions are grouped by the subsystem or pathway that their identifiers have in BiGG, VMH, KEGG or MetaCyc, so a group may be only a fragment of its pathway.
The model names genes by KEGG entries, such as pzi:CWO85_01355. These are probably homologs, not this organism's own genes.

1. 2'-Deoxyguanosine 5'-diphosphate:oxidized-thioredoxin (rxn30429_c), EC 1.17.4.1
   GDP + trdrd <-> dGDP + H2O + trdox  (cytosol)
   Genes: pzi:CWO85_01355 or bdu:BDU_1075 or bdu:BDU_1076

2. Dgmp Phosphotransferase (rxn32939_c), EC 2.7.4.12, 2.7.4.8
   dGMP + ATP + H+ <-> ADP + dGDP  (cytosol)
   Genes: btg:BTB_502p06140

3. dATP:pyruvate O2-phosphotransferase (rxn35430_c), EC 2.7.1.40
   Phosphoenolpyruvate + H+ + dGDP <-> dGTP + Pyruvate  (cytosol)
   Genes: bdu:BDU_347

4. GTP:pyruvate 2-O-phosphotransferase (rxn35442_c), EC 2.7.1.40
   Phosphoenolpyruvate + GDP + H+ <-> Pyruvate + GTP  (cytosol)
   Genes: bdu:BDU_347

5. dATP:pyruvate 2-O-phosphotransferase (rxn35439_c), EC 2.7.1.40
   Phosphoenolpyruvate + H+ + dADP <-> dATP + Pyruvate  (cytosol)
   Genes: bdu:BDU_347

6. Dadp Phosphotransferase (rxn31847_c), EC 2.7.4.6
   ATP + dADP <-> ADP + dATP  (cytosol)
   Genes: bdu:BDU_466

7. Dgdp Phosphotransferase (rxn33383_c), EC 2.7.4.6
   ATP + dGDP <-> ADP + dGTP  (cytosol)
   Genes: bdu:BDU_466

8. 2'-Deoxyguanosine 5'-triphosphate diphosphohydrolase (rxn32974_c), EC 3.6.1.-, 3.6.1.19
   H2O + dGTP -> PPi + 2 H+ + dGMP  (cytosol)
   Genes: bdu:BDU_248

9. 2'-Deoxyadenosine 5'-diphosphate:oxidized-thioredoxin (rxn30428_c), EC 1.17.4.1
   ADP + trdrd <-> dADP + H2O + trdox  (cytosol)
   Genes: pzi:CWO85_01355 or bdu:BDU_1075 or bdu:BDU_1076

10. Atp:Damp Phosphotransferase (rxn32473_c), EC 2.7.4.11, 2.7.4.3
   dAMP + ATP + H+ <-> ADP + dADP  (cytosol)
   Genes: bdu:BDU_411

11. Adenylate Cyclase, Nucleus (rxn35429_c), EC 4.6.1.1
   ATP -> PPi + cAMP + H+  (cytosol)
   Genes: bdu:BDU_726 or bof:FQV39_14950 or dwd:DSCW_13720 or slr:L21SP2_2607 or sulr:B649_05835 or apm:HIMB5_00008340

12. Adenosine 3',5'-Phosphate 5'-Nucleotidohydrolase, Nucleus (rxn35432_c), EC 3.1.4.17, 3.1.4.53
   H2O + cAMP -> AMP + H+  (cytosol)
   Genes: ccoh:SAMEA4530647_0482

13. Guanylate Cyclase, Nucleus (rxn35443_c), EC 4.6.1.1, 4.6.1.2
   GTP -> cGMP + PPi + H+  (cytosol)
   Genes: bdu:BDU_726 or bof:FQV39_14950 or dwd:DSCW_13720 or slr:L21SP2_2607 or sulr:B649_05835 or apm:HIMB5_00008340

14. Gtp Diphosphokinase (rxn33193_c), EC 2.7.6.5
   ATP + GTP <-> Guanosine 5'-triphosphate,3'-diphosphate + AMP + 2 H+  (cytosol)
   Genes: bdu:BDU_196

15. Guanosine-5'-Triphosphate,3'-Diphosphate Pyrophosphatase (rxn33412_c), EC 3.6.1.11, 3.6.1.40
   H2O + Guanosine 5'-triphosphate,3'-diphosphate -> Phosphate + H+ + Guanosine 3',5'-bis(diphosphate)  (cytosol)
   Genes: tcm:HL41_06670

16. Guanosine-3',5'-bis(diphosphate) 3'-pyrophosphohydrolase (rxn33062_c), EC 3.1.7.2
   Guanosine 3',5'-bis(diphosphate) + H2O -> PPi + GDP  (cytosol)
   Genes: bdu:BDU_196

17. Sulfate Adenylyltransferase (rxn33490_c), EC 2.7.7.4
   APS + PPi -> Sulfate + ATP  (cytosol)
   Genes: aar:Acear_2132 or ahu:A6A40_03165 or aol:S58_11700 or paco:AACT_2993 or rpd:RPD_1153

18. Adenylylsulfate Kinase (rxn27688_c), EC 2.7.1.25
   ATP + APS <-> 3-phosphoadenylylsulfate + ADP + H+  (cytosol)
   Genes: aar:Acear_2132 or ahu:A6A40_03165 or aol:S58_11700 or rpd:RPD_1153

19. 6-N-(1,2-Dicarboxyethyl)Amp Amp-Lyase (rxn35698_c), EC 4.3.2.2
   SAICAR <-> Fumarate + AICAR  (cytosol)
   Genes: bdu:BDU_420

20. 6-N-(1,2-dicarboxyethyl)AMP AMP-lyase (rxn27708_c), EC 4.3.2.2
   Adenylosuccinate <-> AMP + Fumarate  (cytosol)
   Genes: bdu:BDU_420

21. Hypoxanthine Phosphoribosyltransferase (rxn32969_c), EC 2.4.2.8
   HYXN + PRPP -> PPi + H+ + IMP  (cytosol)
   Genes: bdu:BDU_418

22. IMP dehydrogenase (rxn27944_c), EC 1.1.1.205
   IMP + H2O + NAD <-> XMP + NADH + H+  (cytosol)
   Genes: bdu:BDU_13003 or egv:EGCR1_12365 or bdu:BDU_1143

23. Gmp Synthetase (rxn27919_c), EC 6.3.4.1, 6.3.5.2
   ATP + NH3 + XMP -> PPi + AMP + 3 H+ + GMP  (cytosol)
   Genes: bdu:BDU_1142

24. Guanylate Kinase (rxn32176_c), EC 2.7.4.8
   GMP + ATP + H+ <-> ADP + GDP  (cytosol)
   Genes: btg:BTB_502p06140

25. GMP synthase (rxn38134_c), EC 6.3.5.2
   H2O + ATP + L-Glutamine + XMP -> PPi + AMP + L-Glutamate + 3 H+ + GMP  (cytosol)
   Genes: bdu:BDU_1142

26. ADENYLOSUCCINATE-SYNTHASE-RXN (rxn27686_c), EC 6.3.4.4
   L-Aspartate + GTP + IMP -> Phosphate + GDP + 2 H+ + Adenylosuccinate  (cytosol)
   Genes: bdu:BDU_419

27. ADENPRIBOSYLTRAN-RXN (rxn38024_c), EC 2.4.2.7, 2.4.2.8
   Adenine + PRPP -> PPi + AMP + H+  (cytosol)
   Genes: bdu:BDU_418 or bdu:BDU_782 or syf:Synpcc7942_2454

28. Diphosphate 5-Phospho-Alpha-D-Ribosyltransferase (rxn32386_c), EC 2.4.2.22, 2.4.2.7, 2.4.2.8
   PRPP + Guanine -> PPi + H+ + GMP  (cytosol)
   Genes: bdu:BDU_418 or bdu:BDU_782 or syf:Synpcc7942_2454

29. Xmp:Pyrophosphate Phosphoribosyltransferase (rxn33365_c), EC 2.4.2.22, 2.4.2.8
   XAN + PRPP -> PPi + H+ + XMP  (cytosol)
   Genes: bdu:BDU_418

30. ATP:carbamate phosphotransferase (rxn37674_c), EC 2.7.2.2
   ADP + 2 H+ + Carbamoylphosphate -> ATP + CO2 + NH3  (cytosol)
   Genes: bdu:BDU_857

31. Adenylokinase (rxn27685_c), EC 2.7.4.3
   ATP + AMP + H+ <-> 2 ADP  (cytosol)
   Genes: bdu:BDU_411

32. ATP:IDP phosphotransferase (rxn33573_c), EC 2.7.4.6
   IDP + ATP <-> ITP + ADP  (cytosol)
   Genes: bdu:BDU_466

33. Inosine 5'-triphosphate pyrophosphohydrolase (rxn32148_c), EC 3.6.1.-, 3.6.1.19, 3.6.1.8
   H2O + ITP -> PPi + 2 H+ + IMP  (cytosol)
   Genes: bdu:BDU_248

34. ATP:ADP phosphatransferase (rxn14393_c)
   ->
   Genes: bdu:BDU_466 Closed in the default model.

35. Gdp Phosphotransferase (rxn33024_c), EC 2.7.4.6
   ATP + GDP <-> ADP + GTP  (cytosol)
   Genes: bdu:BDU_466

36. Atp:Didp Phosphotransferase (rxn02517_c), EC 2.7.4.6
   dIDP + ATP <-> dITP + ADP  (cytosol)
   Genes: bdu:BDU_466

37. 2'-Deoxyinosine-5'-triphosphate pyrophosphohydrolase (rxn02518_c), EC 3.6.1.-, 3.6.1.19
   H2O + dITP -> dIMP + PPi + 2 H+  (cytosol)
   Genes: bdu:BDU_248

38. ATP:deoxyadenosine 5'-phosphotransferase (rxn01508_c), EC 2.7.1.76
   Deoxyadenosine + ATP <-> ADP + H+ + dAMP  (cytosol)
   Genes: bdu:BDU_239

39. ADENOSINE-KINASE-RXN (rxn38020_c), EC 2.7.1.20, 2.7.1.74
   Adenosine + ATP -> ADP + AMP + H+  (cytosol)
   Genes: bdu:BDU_239

40. XTP pyrophosphohydrolase (rxn01962_c), EC 3.6.1.-, 3.6.1.19, 3.6.1.66
   XTP + H2O -> PPi + 2 H+ + XMP  (cytosol)
   Genes: bdu:BDU_248

41. GTP diphosphohydrolase (diphosphate-forming) (rxn33568_c), EC 3.6.1.19, 3.6.1.8
   H2O + GTP -> PPi + 2 H+ + GMP  (cytosol)
   Genes: bdu:BDU_248

42. 1-(5'-Phosphoribosyl)-5-Amino-4-Imidazolecarboxamide:Pyrophosphate Phosphoribosyltransferase (rxn03039_c), EC 2.4.2.7
   5-Amino-4-imidazolecarboxyamide + PRPP -> AICAR + PPi + H+  (cytosol)
   Genes: bdu:BDU_782 or syf:Synpcc7942_2454

43. 3.6.4.9-RXN (rxn38233_c), EC 3.6.1.15, 3.6.1.3, 3.6.1.5
   H2O + ATP -> ADP + Phosphate + H+  (cytosol)
   Genes: ges:VT84_08615

44. APS:ATP adenylyltransferase (rxn35431_c), EC 2.7.7.53
   ATP + APS -> AppppA + Sulfate + H+  (cytosol)
   Genes: mmal:CKJ54_13250

45. ADP:ATP adenylyltransferase (rxn35428_c), EC 2.7.7.53
   ATP + ADP -> Phosphate + H+ + AppppA  (cytosol)
   Genes: mmal:CKJ54_13250